Nitrogen cycle - Corynebacterium aurimucosum
KEGG pathway car01310
Organism: Corynebacterium aurimucosum (Prokaryotes > Bacteria > Actinomycetota > Corynebacterium)
Projected from a reference pathway through KEGG orthologs, so not all of it need apply to this organism.
Class: Pathway map

This map is essentially the same as map00910 Nitrogen metabolism, but an emphasis here is how chemical compounds are transformed as a biogeochemical cycle and how different microorganisms are involved in specific transformation processes represented by KEGG module M numbers. They include: nitrogen fixation of converting atmospheric nitrogen to ammonia by diazotrophs, such as Rhizobium and Klebsiella, nitrification or oxidation of ammonia to nitrite and nitrate by denitrifying bacteria, such as Nitrosospira, denitrification or reduction of nitrate ultimately to molecular nitrogen by denitrifying bacteria, such as Pseudomonas, dissimilatory nitrate reduction from nitrate to ammonia by many bacteria including Enterobacteria, and annamox or anaerobic ammonium oxidation for conversion of nitrite and ammonium ion directly to molecular nitrogen by certain Planctomycetota. In the nitrogen cycle, eukaryotes are involved only in the energy-consuming assimilatory nitrate reduction. More details of organism groups responsible for each transformation step can be viewed from Taxonomy mapping.

Reactions:
Nitrite => Nitric oxide. Nitric oxide + H2O + Ferricytochrome c <=> Nitrite + Ferrocytochrome c + H+ (R00783, EC 1.7.2.1). Catalysed by nitrite reductase (NO-forming): cauri_1056.
Nitrite => Nitric oxide. Nitric oxide + H2O + Oxidized azurin <=> Nitrite + Reduced azurin + H+ (R00785, EC 1.7.2.1). Catalysed by nitrite reductase (NO-forming): cauri_1056.
